43995.0 (lanl/friendlyNets), a genome-scale metabolic model of Johnsonella ignava: subsystems with one or two reactions
The model file names no subsystems; reactions are grouped by the subsystem or pathway that their identifiers have in BiGG, VMH, KEGG or MetaCyc, so a group may be only a fragment of its pathway.

Biosynthesis of siderophore group nonribosomal peptides
1. Isochorismate pyruvate-hydrolase (rxn02177_c0), EC 3.3.2.1
   H2O + Isochorismate => Pyruvate + 2,3-Dihydroxy-2,3-dihydrobenzoate  (cytosol)
   Genes: EHI54880.1

Benzoate degradation
1. (S)-3-Hydroxybutanoyl-CoA:NADP+ oxidoreductase (rxn01452_c0), EC 1.1.1.157
   NADP + (S)-3-Hydroxybutyryl-CoA <=> NADPH + Acetoacetyl-CoA + H+  (cytosol)
   Genes: EHI55013.1

Lysine degradation
1. L-lysine carboxy-lyase (cadaverine-forming) (rxn00322_c0), EC 4.1.1.18
   L-Lysine + H+ => Cadaverine + CO2  (cytosol)
   Genes: EHI54603.1
2. 6-Amino-2-oxohexanoate cyclation (rxn02916_c0)
   2-Oxo-6-aminocaproate => delta1-Piperideine-2-carboxylate + H2O + H+  (cytosol)

S-adenosyl-L-methionine cycle I
1. S-ribosylhomocysteine lyase (rxn05958_c0), EC 4.4.1.21
   S-Ribosylhomocysteine => Homocysteine + 4-5-dihydroxy-2-3-pentanedione  (cytosol)
   Genes: EHI56393.1

Pentose and glucuronate interconversions
1. UDP-glucose:NAD+ 6-oxidoreductase (rxn00211_c0), EC 1.1.1.22
   2 NAD + UDP-glucose + H2O <=> 2 NADH + UDPglucuronate + 3 H+  (cytosol)
   Genes: EHI56379.1
2. ATP:D-xylulose 5-phosphotransferase (rxn01199_c0), EC 2.7.1.17
   D-Lyxulose + ATP => D-Xylulose5-phosphate + ADP + H+  (cytosol)
   Genes: EHI56122.1

Histidine metabolism
1. 5-Amino-2-oxopentanoate:2-oxoglutarate aminotransferase (rxn02320_c0), EC 2.6.1.9
   L-histidinol-phosphate + 2-Oxoglutarate <=> imidazole acetol-phosphate + L-Glutamate  (cytosol)
   Genes: EHI55963.1
2. L-Histidinol-phosphate phosphohydrolase (rxn02160_c0), EC 3.1.3.15
   H2O + L-histidinol-phosphate => L-Histidinol + Phosphate  (cytosol)
   Genes: EHI56774.1

(aminomethyl)phosphonate degradation
1. diphosphate phosphohydrolase (rxn00001_c0), EC 3.6.1.1
   H2O + PPi => 2 Phosphate + H+  (cytosol)
   Genes: EHI55581.1

Taurine and hypotaurine metabolism
1. ATP:acetate phosphotransferase (rxn00225_c0), EC 2.7.2.1, 2.7.2.15
   ATP + Acetate <=> Acetylphosphate + ADP  (cytosol)
   Genes: EHI56232.1
2. acetyl-CoA:phosphate acetyltransferase (rxn00173_c0), EC 2.3.1.8
   Phosphate + Acetyl-CoA <=> CoA + Acetylphosphate  (cytosol)
   Genes: EHI56231.1

L-lysine biosynthesis I
1. L-Aspartate-4-semialdehyde hydro-lyase (adding pyruvate and cyclizing) (rxn01644_c0), EC 4.2.1.52
   L-Aspartate4-semialdehyde + Pyruvate => Dihydrodipicolinate + 2 H2O + H+  (cytosol)
   Genes: EHI56192.1

Lipoic acid metabolism
1. ATP:lipoate adenylyltransferase (rxn07584_c0), EC 2.7.7.63
   Lipoate + ATP => Lipoyl-AMP + PPi  (cytosol)
   Genes: EHI56641.1 or EHI55940.1 or EHI56644.1
2. ATP:lipoate adenylyltransferase (rxn15699_c0), EC 2.7.7.63
   (R)-Lipoic acid + ATP => PPi + Lipoyl-AMP  (cytosol)
   Genes: EHI56641.1 or EHI55940.1 or EHI56644.1

superoxide radicals degradation
1. Superoxide:superoxide oxidoreductase (rxn00206_c0), EC 1.15.1.1
   O2 + H2O2 => 2 O2- + 2 H+  (cytosol)
   Genes: EHI55832.1

rubber biosynthesis
1. Farnesyl diphosphate:Isopentenyl diphosphate farnesyl cistransferase (rxn03843_c0), EC 2.5.1.-
   Farnesyldiphosphate + Isopentenyldiphosphate => trans,trans,cis-Geranylgeranyl diphosphate + PPi + H+  (cytosol)
   Genes: EHI56440.1

Tryptophan metabolism
1. L-tryptophan indole-lyase (deaminating; pyruvate-forming) (rxn00473_c0), EC 4.1.99.1
   L-Tryptophan + H2O => indol + NH3 + Pyruvate  (cytosol)
   Genes: EHI56241.1
2. rxn02989 (rxn02989_c0)
   2-Amino-3-carboxymuconate semialdehyde => Quinolinate + H2O  (cytosol)

glycerol degradation V
1. Phosphoenolpyruvate:glycerone phosphotransferase (rxn00745_c0), EC 2.7.1.121
   Glycerone + Phosphoenolpyruvate <=> Pyruvate + Glycerone-phosphate  (cytosol)
   Genes: EHI56472.1 or EHI55030.1

Glutathione metabolism
1. L-cysteinylglycine dipeptidase (rxn00650_c0), EC 3.4.11.1, 3.4.11.2, 3.4.11.23
   H2O + Cys-Gly <=> Glycine + L-Cysteine  (cytosol)
   Genes: EHI56577.1 or EHI56066.1

ATP biosynthesis
1. F(1)-ATPase (rxn08173_c0), EC 3.6.3.14, 7.1.2.2
   ADP [cytosol] + Phosphate [cytosol] + 4 H+ [extracellular space] <=> H2O [cytosol] + ATP [cytosol] + 3 H+ [cytosol]
   Genes: EHI55595.1 or EHI55594.1 or (EHI55592.1 and EHI55589.1 and EHI55590.1 and EHI55588.1 and EHI55591.1)
2. coupling factors (F0, F1 and CF1) (rxn10042_c0), EC 3.6.3.14, 7.1.2.2
   ADP [cytosol] + Phosphate [cytosol] + 4 H+ [extracellular space] => H2O [cytosol] + ATP [cytosol] + 3 H+ [cytosol]

adenosylcobalamin biosynthesis II (aerobic)
1. S-adenosyl-L-methionine:uroporphyrinogen-III C-methyltransferase (rxn05005_c0), EC 2.1.1.107
   S-Adenosyl-L-methionine + UroporphyrinogenIII <=> Precorrin 1 + S-Adenosyl-homocysteine + H+  (cytosol)
   Genes: EHI55740.1
2. S-adenosyl-L-methionine:precorrin-1 C-methyltransferase (rxn05006_c0), EC 2.1.1.107
   S-Adenosyl-L-methionine + Precorrin 1 <=> S-Adenosyl-homocysteine + Precorrin 2  (cytosol)
   Genes: EHI55740.1

D-Alanine metabolism
1. alanine racemase (rxn00283_c0), EC 5.1.1.1
   L-Alanine <=> D-Alanine  (cytosol)
   Genes: EHI56052.1
2. D-AlanineD-Alanine ligase (ADP-forming) (rxn00851_c0), EC 6.3.2.4
   ATP + 2 D-Alanine => ADP + Phosphate + H+ + Ala-Ala  (cytosol)
   Genes: EHI55766.1

ophiobolin F biosynthesis
1. geranylgeranyl-diphosphate:isopentenyl-diphosphate transtransferase (rxn05287_c0), EC 2.5.1.81
   Geranylgeranyl diphosphate + Isopentenyldiphosphate => pendp + PPi + H+  (cytosol)
   Genes: EHI56537.1

phenylmercury acetate degradation
1. Hg:NADP+ oxidoreductase (rxn02021_c0), EC 1.16.1.1
   Hg + NADP <=> NADPH + H+ + Hg2+  (cytosol)
   Genes: EHI55137.1

aerobic respiration I (cytochrome c)
1. fumarate reductase complex (i.e. FRD, involved in anaerobic respiration, repressed in aerobic respiration) (rxn09272_c0), EC 1.3.5.1, 1.3.99.1
   Succinate + Ubiquinone-8 <=> Fumarate + Ubiquinol-8  (cytosol)
   Genes: EHI55019.1

Selenocompound metabolism
1. ATP:selenide, water phosphotransferase (rxn02569_c0), EC 2.7.9.3
   Selenide + H2O + ATP => Selenophosphate + Phosphate + AMP + 2 H+  (cytosol)
   Genes: EHI56796.1

Glycerolipid metabolism
1. ATP:glycerol 3-phosphotransferase (rxn00615_c0), EC 2.7.1.30
   ATP + Glycerol => ADP + H+ + Glycerol-3-phosphate  (cytosol)
   Genes: EHI55496.1

long-chain fatty acid activation
1. acyl-coenzyme A ligase (rxn09449_c0), EC 6.2.1.3
   ATP + CoA + ocdca => PPi + AMP + H+ + strcoa  (cytosol)
   Genes: EHI56750.1
2. acyl-coenzyme A ligase (rxn05736_c0), EC 6.2.1.3
   ATP + CoA + Myristic acid => PPi + AMP + H+ + Myristoyl-CoA  (cytosol)
   Genes: EHI56750.1

Carbon fixation pathways in prokaryotes
1. Succinate:(acceptor) oxidoreductase (rxn00288_c0), EC 1.3.99.1
   Fumarate + FADH2 => FAD + Succinate + H+  (cytosol)
   Genes: EHI55019.1

9-decynoate biosynthesis
1. acyl-[acyl-carrier-protein] synthetase  (n-C10:0) (rxn08021_c0), EC 6.2.1.20
   Decanoate + ATP + ACP => PPi + AMP + H+ + Decanoyl-ACP  (cytosol)
   Genes: EHI54595.1

sedoheptulose bisphosphate bypass
1. ATP:Sedoheptulose 7-phosphate 1-phosphotransferase (rxn01343_c0), EC 2.7.1.11
   ATP + Sedoheptulose7-phosphate => ADP + H+ + Sedoheptulose 1,7-bisphosphate  (cytosol)
   Genes: EHI55690.1 or EHI56112.1

Phenylalanine metabolism
1. L-Phenylalanine:2-oxoglutarate aminotransferase (rxn00493_c0), EC 2.6.1.1, 2.6.1.5, 2.6.1.57
   2-Oxoglutarate + L-Phenylalanine <=> Phenylpyruvate + L-Glutamate  (cytosol)
   Genes: EHI56751.1 or EHI56352.1 or EHI56751.1 or EHI55963.1

thiamine diphosphate biosynthesis I (E. coli)
1. thiamin phosphate synthase (rxn23043_c0), EC 2.5.1.3
   (2R,5Z)-4-methyl-5-[2-(phosphonatooxy)ethylidene]-2,5-dihydro-1,3-thiazole-2-carboxylate + 2 H+ + 4-Amino-2-methyl-5-diphosphomethylpyrimidine => CO2 + PPi + Thiamine phosphate  (cytosol)
   Genes: EHI56695.1

base-degraded thiamine salvage
1. formylaminopyrimidine deformylase (rxn23044_c0), EC 3.5.1.-
   2-Methyl-4-amino-5-(formylaminomethyl)pyrimidine + H2O <=> Formate + H+ + (4-amino-2-methylpyrimidin-5-yl)methanaminium  (cytosol)
   Genes: EHI56158.1
2. 4-amino-5-aminomethyl-2-methylpyrimidine aminohydrolase (rxn16839_c0), EC 3.5.99.2
   (4-amino-2-methylpyrimidin-5-yl)methanaminium + H2O + H+ <=> NH3 + Toxopyrimidine  (cytosol)
   Genes: EHI55427.1

thiazole biosynthesis II (aerobic bacteria)
1. ATP:[ThiS] adenylyltransferase (rxn25839_c0), EC 2.7.7.73, 2.7.7.M15
   Adenylated-ThiS-Proteins + PPi => ATP + C-terminal Gly-Gly residue  (cytosol)
   Genes: EHI55535.1
2. thiazole synthase (rxn27289_c0), EC 2.8.1.10
   C-terminal Gly-Gly residue + 2 H2O + H+ + (2R,5Z)-4-methyl-5-[2-(phosphonatooxy)ethylidene]-2,5-dihydro-1,3-thiazole-2-carboxylate => Iminoglycine + C-terminal Gly-NH-CH(2)-C(O)SH residue + 1-deoxy-D-xylulose5-phosphate  (cytosol)
   Genes: EHI55534.1

thiazole biosynthesis I (facultative anaerobic bacteria)
1. rxn42709_c0, EC 4.1.99.19
   NADPH + S-Adenosyl-L-methionine + L-Tyrosine <=> p-Cresol + 5'-Deoxyadenosine + NADP + L-Methionine + Iminoglycine  (cytosol)
   Genes: EHI55533.1

pyruvate fermentation to acetate and lactate I
1. pyruvate:NAD+ 2-oxidoreductase (CoA-acetylating) (rxn00154_c0), EC 1.2.1.-, 1.2.1.M10, 1.2.4.1
   NAD + CoA + Pyruvate => NADH + CO2 + Acetyl-CoA  (cytosol)
   Genes: EHI55939.1 or EHI56643.1

methylerythritol phosphate pathway I
1. rxn43581_c0, EC 1.17.7.3
   Oxidized-flavodoxins + H2O + 1-Hydroxy-2-methyl-2-butenyl 4-diphosphate <=> Reduced-flavodoxins + 2 H+ + 2-C-methyl-D-erythritol2-4-cyclodiphosphate  (cytosol)
   Genes: EHI56436.1

glycogen degradation I
1. maltodextrin phosphorylase (rxn26127_c0), EC 2.4.1.1
   Phosphate + Maltotetraose => Glucose-1-phosphate + Amylotriose  (cytosol)
   Genes: EHI56264.1

L-lysine degradation VII
1. RXN-8243 (rxn24718_c0)
   H2O2 + 2-Oxo-6-aminocaproate => H2O + CO2 + 5-Aminopentanoate  (cytosol)

superpathway of chorismate metabolism
1. 1,4-dihydroxy-2-naphthoate octaprenyltransferase (rxn08333_c0), EC 2.5.1.74
   1-4-Dihydroxy-2-naphthoate + Farnesylfarnesylgeraniol => CO2 + PPi + 2-Demethylmenaquinol 8  (cytosol)
2. 5-demethylubiquinone-8 methyltransferase (rxn40674_c0), EC 2.1.1.64
   S-Adenosyl-L-methionine + 2-Octaprenyl-3-methyl-5-hydroxy-6-methoxy-1,4-benzoquinone => S-Adenosyl-homocysteine + H+ + Ubiquinol-8  (cytosol)

poly(ribitol phosphate) wall teichoic acid biosynthesis I (B. subtilis)
1. UDP-N-acetyl-D-mannosamine:N-acetyl-beta-D-glucosaminyldiphosphoundecaprenol beta-1,4-N-acetylmannosaminyltransferase (rxn03852_c0), EC 2.4.1.187
   UDP-N-acetyl-D-mannosamine + Undecaprenyl diphospho N-acetyl-glucosamine => N-Acetyl-beta-D-mannosaminyl-1,4-N-acetyl-D- glucosaminyldiphosphoundecaprenol + UDP  (cytosol)

enterobacterial common antigen biosynthesis
1. UDP-N-acetyl-D-glucosamine:undecaprenyl-phosphate N-acetyl-D-glucosamine phosphotransferase (rxn08040_c0), EC 2.7.8.33
   UDP-N-acetylglucosamine + Undecaprenylphosphate => UMP + Undecaprenyl diphospho N-acetyl-glucosamine  (cytosol)

trehalose biosynthesis I
1. UDPglucose:D-glucose-6-phosphate 1-alpha-D-glucosyltransferase (rxn00605_c0), EC 2.4.1.15
   UDP + Trehalose 6-phosphate => UDP-glucose + D-glucose-6-phosphate  (cytosol)

pyridoxal 5'-phosphate biosynthesis II
1. pyridoxal 5'-phosphate synthase (glutamine hydrolyzing) (rxn21635_c0), EC 4.3.3.6
   L-Glutamine + ribose-5-phosphate + Glyceraldehyde3-phosphate => 3 H2O + Phosphate + Pyridoxal phosphate + L-Glutamate + H+  (cytosol)

Tyrosine metabolism
1. L-tyrosine:pyruvate aminotransferase (rxn16114_c0), EC 2.6.1.58
   Pyruvate + L-Tyrosine => L-Alanine + p-hydroxyphenylpyruvate  (cytosol)

L-histidine degradation V
1. rxn45106_c0, EC 2.6.1.58
   Pyruvate + L-Histidine => L-Alanine  (cytosol)

mixed acid fermentation
1. phosphate:oxaloacetate carboxy-lyase (phosphorylating) (rxn20508_c0), EC 4.1.1.31
   Phosphate + Oxaloacetate => Phosphoenolpyruvate + H2CO3  (cytosol)

L-methionine biosynthesis I
1. rxn41492_c0
   Dehydroalanine => 2-iminiopropanoate  (cytosol)
2. rxn44493_c0
   H2O + 2-iminiopropanoate => NH3 + Pyruvate  (cytosol)

L-cysteine degradation II
1. rxn47875_c0
   L-Cysteine => H+ + H2S + Dehydroalanine  (cytosol)